One subsystem of Lactobacillus plantarum strain L. plantarum A6 (Tjmoutinho/Lactobacillus), a genome-scale metabolic model of Lactiplantibacillus plantarum: 42 reactions and 40 genes.
The model file names no subsystems; reactions are grouped by the subsystem or pathway that their identifiers have in BiGG, VMH, KEGG or MetaCyc, so a group may be only a fragment of its pathway.

reaction | equation | compartment | EC | gene rule | PMID
ATP:CMP phosphotransferase | ATP + CMP + H+ <-> ADP + CDP | cytosol | 2.7.4.14, 2.7.4.25 | 1590_._625_._peg_._1720 | -
2'-Deoxycytidine diphosphate:oxidized-thioredoxin 2'-oxidoreductase | CDP + trdrd -> H2O + dCDP + trdox | cytosol | 1.17.4.1 | 1590_._625_._peg_._2375 and 1590_._625_._peg_._690 and 1590_._625_._peg_._691 | -
ATP:dCDP phosphotransferase | ATP + dCDP <-> ADP + dCTP | cytosol | 2.7.4.6 | 1590_._625_._peg_._335 | -
ATP:dCMP phosphotransferase | ATP + H+ + dCMP <-> ADP + dCDP | cytosol | 2.7.4.14, 2.7.4.25 | 1590_._625_._peg_._1720 | -
NADPH:oxidized-thioredoxin oxidoreductase | NADPH + H+ + trdox <-> NADP + trdrd | cytosol | 1.6.4.5, 1.8.1.9 | 1590_._625_._peg_._2309 or 1590_._625_._peg_._751 | -
2'-Deoxyuridine 5'-triphosphate:oxydized-thioredoxin 2'-oxidoreductase | CTP + trdrd -> H2O + dCTP + trdox | cytosol | 1.17.4.2 | 1590_._625_._peg_._2609 or 1590_._625_._peg_._3185 | -
2'-Deoxyuridine 5'-triphosphate:oxydized-thioredoxin 2'-oxidoreductase | UTP + trdrd -> H2O + dUTP + trdox | cytosol | 1.17.4.2 | 1590_._625_._peg_._2609 or 1590_._625_._peg_._3185 | -
ATP:dUDP phosphotransferase | ATP + dUDP <-> ADP + dUTP | cytosol | 2.7.4.6 | 1590_._625_._peg_._335 | -
dUTP nucleotidohydrolase | H2O + dUTP -> PPi + 2 H+ + dUMP | cytosol | 3.6.1.19, 3.6.1.23 | 1590_._625_._peg_._649 or 1590_._625_._peg_._2958 | -
ATP:deoxyuridine 5'-phosphotransferase | ATP + Deoxyuridine <-> ADP + H+ + dUMP | cytosol | 2.7.1.21 | 1590_._625_._peg_._2156 | -
ATP:dUMP phosphotransferase | ATP + H+ + dUMP <-> ADP + dUDP | cytosol | 2.7.4.4, 2.7.4.9 | 1590_._625_._peg_._1476 | -
5,10-Methylenetetrahydrofolate:dUMP C-methyltransferase | 5-10-Methylenetetrahydrofolate + dUMP -> dTMP + Dihydrofolate | cytosol | 2.1.1.45 | 1590_._625_._peg_._1709 | -
ATP:thymidine 5'-phosphotransferase | ATP + Thymidine <-> ADP + H+ + dTMP | cytosol | 2.7.1.21 | 1590_._625_._peg_._2156 | -
ATP:dTMP phosphotransferase | ATP + H+ + dTMP <-> ADP + dTDP | cytosol | 2.7.4.12, 2.7.4.13, 2.7.4.9 | 1590_._625_._peg_._700 | -
ATP:dTDP phosphotransferase | ATP + dTDP <-> ADP + TTP | cytosol | 2.7.4.6 | 1590_._625_._peg_._335 | -
2'-Deoxyuridine 5'-diphosphate:oxidized-thioredoxin 2'-oxidoreductase | UDP + trdrd -> H2O + dUDP + trdox | cytosol | 1.17.4.1 | 1590_._625_._peg_._2375 and 1590_._625_._peg_._690 and 1590_._625_._peg_._691 | -
ATP:CDP phosphotransferase | ATP + CDP <-> ADP + CTP | cytosol | 2.7.4.6 | 1590_._625_._peg_._335 | -
UTP:ammonia ligase(ADP-forming) | ATP + NH3 + UTP <-> ADP + Phosphate + CTP + 2 H+ | cytosol | 6.3.4.2 | 1590_._625_._peg_._557 or 1590_._625_._peg_._765 | -
dCMP aminohydrolase | H2O + H+ + dCMP -> NH3 + dUMP | cytosol | 3.5.4.12 | 1590_._625_._peg_._1940 | -
Orotidine-5'-phosphate:diphosphate phospho-alpha-D-ribosyl-transferase | PRPP + Orotate -> PPi + H+ + Orotidylic acid | cytosol | 2.4.2.10 | 1590_._625_._peg_._2395 or 1590_._625_._peg_._2417 | -
orotidine-5'-phosphate carboxy-lyase (UMP-forming) | H+ + Orotidylic acid -> CO2 + UMP | cytosol | 4.1.1.23 | 1590_._625_._peg_._2396 | -
GTP:uridine 5'-phosphotransferase | GTP + Uridine <-> GDP + H+ + UMP | cytosol | 2.7.1.48 | 1590_._625_._peg_._1429 | -
ATP:UMP phosphotransferase | ATP + H+ + UMP <-> ADP + UDP | cytosol | 2.7.4.14, 2.7.4.22, 2.7.4.4 | 1590_._625_._peg_._1020 or 1590_._625_._peg_._1476 | -
ATP:uridine 5'-phosphotransferase | ATP + Uridine <-> ADP + H+ + UMP | cytosol | 2.7.1.48 | 1590_._625_._peg_._1429 | -
ITP:uridine 5'-phosphotransferase | ITP + Uridine <-> H+ + IDP + UMP | cytosol | 2.7.1.48 | 1590_._625_._peg_._1429 | -
ITP:cytidine 5'-phosphotransferase | ITP + Cytidine <-> CMP + H+ + IDP | cytosol | 2.7.1.48 | 1590_._625_._peg_._1720 | -
(S)-Dihydroorotate amidohydrolase | H2O + S-Dihydroorotate <-> H+ + N-Carbamoyl-L-aspartate | cytosol | 3.5.2.3 | 1590_._625_._peg_._2400 | -
GTP:cytidine 5'-phosphotransferase | GTP + Cytidine <-> GDP + CMP + H+ | cytosol | 2.7.1.-, 2.7.1.48 | 1590_._625_._peg_._1429 | -
2',3'-Cyclic CMP 3'-nucleotidohydrolase | H2O + 2',3'-Cyclic CMP -> H+ + 3'-CMP | cytosol | 3.1.4.16 | 1590_._625_._peg_._2950 | -
5,6-Dihydrouracil:NAD+ oxidoreductase | NAD + Hydrouracil <-> NADH + H+ + Uracil | cytosol | 1.3.1.1 | 1590_._625_._peg_._1857 | -
uracil hydro-lyase (adding D-ribose 5-phosphate;pseudouridine-5'-phosphate-forming) | Uracil + ribose-5-phosphate -> H2O + Pseudouridine 5'-phosphate | cytosol | 3.2.-.-, 4.2.1.70 | 1590_._625_._peg_._1219 and 1590_._625_._peg_._1633 and 1590_._625_._peg_._1725 | -
UMP:diphosphate phospho-alpha-D-ribosyltransferase | Uracil + PRPP -> PPi + H+ + UMP | cytosol | 2.4.2.9 | (1590_._625_._peg_._1634 or 1590_._625_._peg_._2402) and 1590_._625_._peg_._2151 | -
2',3'-Cyclic UMP 3'-nucleotidohydrolase | H2O + 2',3'-Cyclic UMP -> H+ + 3'-UMP | cytosol | 3.1.4.16 | 1590_._625_._peg_._2950 | -
hydrogen-carbonate:L-glutamine amido-ligase (ADP-forming, carbamate-phosphorylating) | H2O + 2 ATP + L-Glutamine + H2CO3 -> 2 ADP + Phosphate + L-Glutamate + 2 H+ + Carbamoylphosphate | cytosol | 6.3.5.5 | (1590_._625_._peg_._1635 or 1590_._625_._peg_._2399 or 1590_._625_._peg_._585) and (1590_._625_._peg_._1636 or 1590_._625_._peg_._2398 or 1590_._625_._peg_._584) | -
Carbamoyl-phosphate:L-aspartate carbamoyltransferase | L-Aspartate + Carbamoylphosphate -> Phosphate + H+ + N-Carbamoyl-L-aspartate | cytosol | 2.1.3.2 | 1590_._625_._peg_._2401 | -
ATP:cytidine 5'-phosphotransferase | ATP + Cytidine <-> ADP + CMP + H+ | cytosol | 2.7.1.-, 2.7.1.213, 2.7.1.48 | 1590_._625_._peg_._1429 | -
Deoxycytidine aminohydrolase | H2O + H+ + Deoxycytidine -> NH3 + Deoxyuridine | cytosol | 3.5.4.14, 3.5.4.5 | 1590_._625_._peg_._1464 | -
Cytidine aminohydrolase | H2O + H+ + Cytidine -> NH3 + Uridine | cytosol | 3.5.4.5 | 1590_._625_._peg_._1464 | -
5,6-Dihydrothymine:NAD+ oxidoreductase | NAD + Dihydrothymine <-> NADH + H+ + Thymine | cytosol | 1.3.1.1 | 1590_._625_._peg_._1857 | -
ATP:UDP phosphotransferase | ATP + UDP <-> ADP + UTP | cytosol | 2.7.4.6 | 1590_._625_._peg_._335 | -
UTP:L-glutamine amido-ligase (ADP-forming) | H2O + ATP + L-Glutamine + UTP -> ADP + Phosphate + L-Glutamate + CTP + 2 H+ | cytosol | 6.3.4.2 | 1590_._625_._peg_._557 or 1590_._625_._peg_._765 | -
UTP:cytidine 5'-phosphotransferase | UTP + Cytidine <-> UDP + CMP + H+ | cytosol | 2.7.1.48 | 1590_._625_._peg_._1429 | -

Subsystem: Pyrimidine metabolism